Pathway: Aminobenzoate degradation - Klebsiella pneumoniae 30684/NJST258_2
KEGG pathway kps00627
Organism: Klebsiella pneumoniae 30684/NJST258_2 (Prokaryotes > Bacteria > Enterobacteria > Klebsiella)
Projected from a reference pathway through KEGG orthologs, so not all of it need apply to this organism.
Class: Metabolism > Xenobiotics biodegradation and metabolism

Reactions
  Benzoyl phosphate => Benzoate. Benzoyl phosphate + H2O <=> Benzoate + Orthophosphate (R01421, EC 3.6.1.7). Catalysed by acylphosphatase: KPNJ2_03515.
  4-Hydroxybenzaldehyde => 4-Hydroxybenzoate. 4-Hydroxybenzaldehyde + NAD+ + H2O <=> 4-Hydroxybenzoate + NADH + H+ (R01293, EC 1.2.1.28). Catalysed by benzaldehyde dehydrogenase (NAD): KPNJ2_02514.
  Benzaldehyde => Benzoate. Benzaldehyde + NAD+ + H2O <=> Benzoate + NADH + H+ (R01419, EC 1.2.1.28). Catalysed by benzaldehyde dehydrogenase (NAD): KPNJ2_02514.
  Phenol => 4-Hydroxybenzoate. 4-Hydroxybenzoate <=> Phenol + CO2 (R01238, EC 4.1.1.61). Catalysed by vanillate/4-hydroxybenzoate decarboxylase subunit C: KPNJ2_01173; flavin prenyltransferase: KPNJ2_01607, KPNJ2_01172; vanillate/4-hydroxybenzoate decarboxylase subunit D: KPNJ2_01174.
  Crotonoyl-CoA => (S)-3-Hydroxybutanoyl-CoA. (S)-3-Hydroxybutanoyl-CoA <=> Crotonoyl-CoA + H2O (R03026, EC 4.2.1.17). Catalysed by enoyl-CoA hydratase: KPNJ2_03023.
  Gallate => 1,2,3-Trihydroxybenzene. Gallate <=> 1,2,3-Trihydroxybenzene + CO2 (R03247, EC 4.1.1.59). Catalysed by gallate decarboxylase subunit C: KPNJ2_03358.
  Gallate => (1E)-4-Oxobut-1-ene-1,2,4-tricarboxylate. Gallate + Oxygen <=> (1E)-4-Oxobut-1-ene-1,2,4-tricarboxylate (R09565, EC 1.13.11.57). Catalysed by gallate dioxygenase: KPNJ2_00060.
